Sulfur cycle - Cohnella cholangitidis
KEGG pathway cchl01320
Organism: Cohnella cholangitidis (Prokaryotes > Bacteria > Bacilli > Cohnella)
Derived from the reference map by orthology, which does not show that the pathway is active here.
Only part of this genome's gene assignments is listed here.
Class: Pathway map

Reactions
- Sulfate => Adenylyl sulfate. ATP + Sulfate <=> Diphosphate + Adenylyl sulfate (R00529, EC 2.7.7.4). Catalysed by sulfate adenylyltransferase: sat (FPL14_10380).
- Adenylyl sulfate => 3'-Phosphoadenylyl sulfate. ATP + Adenylyl sulfate <=> ADP + 3'-Phosphoadenylyl sulfate (R00509, EC 2.7.1.25). Catalysed by adenylylsulfate kinase: cysC (FPL14_06925).
- Hydrogen sulfide => L-Cysteine. O-Acetyl-L-serine + Hydrogen sulfide <=> L-Cysteine + Acetate (R00897, EC 2.5.1.47). Catalysed by cysteine synthase: cysK (FPL14_14500), cysK (FPL14_28665).

Modules complete in this genome
- Cysteine biosynthesis, serine => cysteine (M00021)
